Holdemania_filiformis_VPI_J1_31B_1_DSM_12042 (opencobra/cobratoolbox): Reactions with no subsystem
Organism: Holdemania filiformis
2 reactions and 8 genes.

1. ATP synthase (four protons for one ATP)
   ADP [cytosol] + 4 H+ [extracellular space] + phosphate [cytosol] => ATP [cytosol] + H2O [cytosol] + 3 H+ [cytosol]
   Genes: 545696.5.peg.959 and 545696.5.peg.960 and 545696.5.peg.961 and 545696.5.peg.962 and 545696.5.peg.963 and 545696.5.peg.964 and 545696.5.peg.965 and 545696.5.peg.966

2. biomass525
   0.0078094 acyl carrier protein + 0.092476 Peptidoglycan polymer (n subunits) + 0.50006 L-alanine + 0.0078094 S-Adenosyl-L-methionine + 0.28827 L-argininium(1+) + 0.23468 L-asparagine + 0.23468 L-aspartate(1-) + 40.1701 ATP + 0.0078094 calcium(2+) + 0.0078094 Chloride + 0.0078094 CoA + 0.0078094 Co2+ + 0.12988 CTP + 0.0078094 Cu2+ + 0.08898 L-cysteine + 0.011747 dATP + 0.011747 dCTP + 0.011747 dGTP + DNA replication + 0.011747 dTTP + 0.0078094 FAD + 0.0078094 Fe2+ + 0.0078094 Fe3+ + 0.25601 L-glutamine + 0.25601 L-glutamate(1-) + 0.5958 Glycine + 0.2091 GTP + 34.7965 H2O + 0.092623 L-histidine + 0.28255 L-isoleucine + 0.0078094 potassium + 0.43866 L-leucine + 0.33355 L-lysinium(1+) + 0.14934 L-methionine + 0.0078094 magnesium + 0.0078094 Mn2+ + 0.0078094 NAD+ + 0.0078094 NADP+ + 0.18056 L-phenylalanine + 0.21543 L-proline + Protein biosynthesis + 0.0078094 Pyridoxal 5-phosphate + 0.0078094 Riboflavin + RNA transcription + 0.2097 L-serine + 0.0078094 sulfate + 0.24665 L-threonine + 0.055157 L-tryptophan + 0.13425 L-tyrosine + 0.092476 Undecaprenyl diphosphate + 0.14027 UTP + 0.4116 L-valine + 0.0078094 Zinc => 0.092476 Peptidoglycan polymer (n-1 subunits) + 40 ADP + 0.0078094 apoprotein + Produced biomass + 40 H+ + 39.9922 phosphate + 0.6024 Diphosphate  (cytosol)

Genes: 545696.5.peg.959, 545696.5.peg.960, 545696.5.peg.961, 545696.5.peg.962, 545696.5.peg.963, 545696.5.peg.964, 545696.5.peg.965, 545696.5.peg.966